342451.11 (emmamglass/PATHGENN): Pyrimidine metabolism
Organism: Staphylococcus saprophyticus subsp. saprophyticus ATCC 15305 = NCTC 7292
67 reactions and 54 genes.
The model file names no subsystems; reactions are grouped by the subsystem or pathway that their identifiers have in BiGG, VMH, KEGG or MetaCyc, so a group may be only a fragment of its pathway.
Identifiers like ssp:SSP1570 are KEGG genes, often of other species, which seem to stand in for this genome's matching genes.

1. CARBPSYN-RXN (rxn38060_c), EC 6.3.5.5
   H2CO3 + H2O + 2 ATP + L-Glutamine → Carbamoylphosphate + 2 ADP + Phosphate + L-Glutamate + 2 H+  (cytosol)
   Genes: ssp:SSP1570 or haxi:HAALTHF_04080n or ssp:SSP1569

2. ASPCARBTRANS-RXN (rxn35448_c), EC 2.1.3.2
   L-Aspartate + Carbamoylphosphate → N-Carbamoyl-L-aspartate + Phosphate + H+  (cytosol)
   Genes: ssp:SSP1572

3. Dihydroorotase (rxn35449_c), EC 3.5.2.3
   H+ + N-Carbamoyl-L-aspartate ⇌ H2O + S-Dihydroorotate  (cytosol)
   Genes: ssp:SSP1571

4. (S)-Dihydroorotate:Nad+ Oxidoreductase (rxn01361_c), EC 1.3.1.14, 1.3.3.2
   S-Dihydroorotate + NAD ⇌ NADH + H+ + Orotate  (cytosol)
   Genes: metz:METMT2_1214

5. OPRT (rxn38243_c), EC 2.4.2.10
   Orotidylic acid + PPi + H+ ⇌ Orotate + PRPP  (cytosol)
   Genes: ssp:SSP1567

6. UMP diphosphorylase (rxn29942_c), EC 2.4.2.9
   Uracil + PRPP → PPi + H+ + UMP  (cytosol)
   Genes: ssp:SSP0772 or ssp:SSP1574

7. Rxnqt-4150 (rxn31059_c), EC 3.1.3.5
   H2O + UMP → Uridine + Phosphate  (cytosol)
   Genes: ppol:X809_07520 or sdp:NCTC12225_02140 or bana:BARAN1_0251 or pta:HPL003_15230 or nmk:CHR53_23625 or bpus:UP12_04735 or hyz:AXW84_04670 or asan:AWM72_03730

8. ITP:uridine 5'-phosphotransferase (rxn00715_c), EC 2.7.1.48
   ITP + Uridine ⇌ H+ + IDP + UMP  (cytosol)
   Genes: cbot:ATE48_03840 or ssp:SSP1150

9. ITP:cytidine 5'-phosphotransferase (rxn00707_c), EC 2.7.1.48
   ITP + Cytidine ⇌ CMP + H+ + IDP  (cytosol)
   Genes: cbot:ATE48_03840 or ssp:SSP1150

10. dUTP:uridine 5'-phosphotransferase (rxn01679_c), EC 2.7.1.48
   dUTP + Uridine ⇌ dUDP + H+ + UMP  (cytosol)
   Genes: cbot:ATE48_03840 or ssp:SSP1150

11. dGTP:uridine 5'-phosphotransferase (rxn01370_c), EC 2.7.1.48
   dGTP + Uridine ⇌ dGDP + H+ + UMP  (cytosol)
   Genes: cbot:ATE48_03840 or ssp:SSP1150

12. GTP:uridine 5'-phosphotransferase (rxn38833_c), EC 2.7.1.48
   GTP + Uridine ⇌ GDP + H+ + UMP  (cytosol)
   Genes: cbot:ATE48_03840 or ssp:SSP1150

13. UTP:uridine 5'-phosphotransferase (rxn00712_c), EC 2.7.1.48
   UTP + Uridine ⇌ UDP + H+ + UMP  (cytosol)
   Genes: cbot:ATE48_03840 or ssp:SSP1150

14. dCTP:uridine 5'-phosphotransferase (rxn01674_c), EC 2.7.1.48
   Uridine + dCTP ⇌ H+ + UMP + dCDP  (cytosol)
   Genes: cbot:ATE48_03840 or ssp:SSP1150

15. dTTP:uridine 5'-phosphotransferase (rxn01516_c), EC 2.7.1.48
   Uridine + TTP ⇌ H+ + UMP + dTDP  (cytosol)
   Genes: cbot:ATE48_03840 or ssp:SSP1150

16. ATP:uridine 5'-phosphotransferase (rxn38831_c), EC 2.7.1.48
   ATP + Uridine ⇌ ADP + H+ + UMP  (cytosol)
   Genes: cbot:ATE48_03840 or ssp:SSP1150

17. dATP:uridine 5'-phosphotransferase (rxn01129_c), EC 2.7.1.48
   dATP + Uridine ⇌ H+ + UMP + dADP  (cytosol)
   Genes: cbot:ATE48_03840 or ssp:SSP1150

18. Ump Kinase (rxn32095_c), EC 2.7.4.14, 2.7.4.22, 2.7.4.4
   ATP + H+ + UMP ⇌ ADP + UDP  (cytosol)
   Genes: ssp:SSP1269 or ssp:SSP1510

19. dATP:cytidine 5'-phosphotransferase (rxn01128_c), EC 2.7.1.48
   dATP + Cytidine ⇌ CMP + H+ + dADP  (cytosol)
   Genes: cbot:ATE48_03840 or ssp:SSP1150

20. dTTP:cytidine 5'-phosphotransferase (rxn01515_c), EC 2.7.1.48
   TTP + Cytidine ⇌ dTDP + CMP + H+  (cytosol)
   Genes: cbot:ATE48_03840 or ssp:SSP1150

21. Thymidylate Kinase (rxn33672_c), EC 2.7.4.12, 2.7.4.13, 2.7.4.9
   ATP + H+ + dTMP ⇌ ADP + dTDP  (cytosol)
   Genes: ssp:SSP2274

22. Dtdp Phosphotransferase (rxn32898_c), EC 2.7.4.6
   ATP + dTDP ⇌ ADP + TTP  (cytosol)
   Genes: ssp:SSP1277

23. dCTP:cytidine 5'-phosphotransferase (rxn01705_c), EC 2.7.1.48
   dCTP + Cytidine ⇌ dCDP + CMP + H+  (cytosol)
   Genes: cbot:ATE48_03840 or ssp:SSP1150

24. Cytidylate Kinase (rxn28376_c), EC 2.7.4.14, 2.7.4.25
   ATP + H+ + dCMP ⇌ ADP + dCDP  (cytosol)
   Genes: ssp:SSP1269

25. 2'-Deoxycytidine diphosphate:oxidized-thioredoxin 2'-oxidoreductase (rxn30430_c), EC 1.17.4.1
   CDP + trdrd ⇌ H2O + dCDP + trdox  (cytosol)
   Genes: pzi:CWO85_01355 or ssp:SSP1986 or ssp:SSP1985

26. Dcdp Phosphotransferase (rxn32308_c), EC 2.7.4.6
   ATP + dCDP ⇌ ADP + dCTP  (cytosol)
   Genes: ssp:SSP1277

27. Thioredoxin Reductase (Nadph) (rxn32758_c), EC 1.6.4.5, 1.8.1.9
   trdox + NADPH + H+ ⇌ trdrd + NADP  (cytosol)
   Genes: ssp:SSP1267 or ssp:SSP1953 or sphz:E3D81_00260 or tnr:Thena_0898 or cte:CT1512 or mgi:Mflv_3670 or elm:ELI_0642 or msal:DSM43276_02439 or kyr:CVV65_01460

28. 2'-Deoxyuridine 5'-diphosphate:oxidized-thioredoxin (rxn30431_c), EC 1.17.4.1
   UDP + trdrd ⇌ H2O + dUDP + trdox  (cytosol)
   Genes: pzi:CWO85_01355 or ssp:SSP1986 or ssp:SSP1985

29. dUTP:cytidine 5'-phosphotransferase (rxn01706_c), EC 2.7.1.48
   dUTP + Cytidine ⇌ CMP + H+ + dUDP  (cytosol)
   Genes: cbot:ATE48_03840 or ssp:SSP1150

30. ATP:dUMP phosphotransferase (rxn30447_c), EC 2.7.4.4, 2.7.4.9
   ATP + H+ + dUMP ⇌ ADP + dUDP  (cytosol)
   Genes: ssp:SSP2274

31. Dudp Phosphotransferase (rxn33340_c), EC 2.7.4.6
   ATP + dUDP ⇌ ADP + dUTP  (cytosol)
   Genes: ssp:SSP1277

32. Dutp Pyrophosphatase (rxn32257_c), EC 3.6.1.19, 3.6.1.23
   H2O + dUTP → PPi + 2 H+ + dUMP  (cytosol)
   Genes: ssp:SSP1644

33. 5'-Nucleotidase (Dump) (rxn29956_c), EC 3.1.3.5
   dUMP + H2O → Deoxyuridine + Phosphate  (cytosol)
   Genes: ppol:X809_07520 or sdp:NCTC12225_02140 or bana:BARAN1_0251 or pmq:PM3016_1606 or pta:HPL003_15230 or nmk:CHR53_23625 or bpus:UP12_04735 or hyz:AXW84_04670 or asan:AWM72_03730

34. deoxyuridine:orthophosphate 2-deoxy-D-ribosyltransferase (rxn01799_c), EC 2.4.2.1, 2.4.2.23, 2.4.2.3
   Phosphate + Deoxyuridine ⇌ Uracil + deoxyribose-1-phosphate  (cytosol)
   Genes: ssp:SSP0748 or ssp:SSP0746

35. Uridine:Phosphate Alpha-D-Ribosyltransferase (rxn01366_c), EC 2.4.2.2, 2.4.2.3
   Phosphate + Uridine ⇌ Uracil + Ribose 1-phosphate  (cytosol)
   Genes: ssp:SSP0748

36. Cytidine:orthophosphate alpha-D-ribosyltransferase (rxn01648_c), EC 2.4.2.2
   Cytosine + Ribose 1-phosphate → Phosphate + Cytidine  (cytosol)
   Genes: ssp:SSP0748

37. UTP:cytidine 5'-phosphotransferase (rxn00368_c), EC 2.7.1.48
   UTP + Cytidine ⇌ UDP + CMP + H+  (cytosol)
   Genes: cbot:ATE48_03840 or ssp:SSP1150

38. dGTP:cytidine 5'-phosphotransferase (rxn01510_c), EC 2.7.1.48
   dGTP + Cytidine ⇌ CMP + H+ + dGDP  (cytosol)
   Genes: cbot:ATE48_03840 or ssp:SSP1150

39. ATP:cytidine 5'-phosphotransferase (rxn00365_c), EC 2.7.1.-, 2.7.1.213, 2.7.1.48
   ATP + Cytidine ⇌ ADP + CMP + H+  (cytosol)
   Genes: cbot:ATE48_03840 or ssp:SSP1150

40. GTP:cytidine 5'-phosphotransferase (rxn00369_c), EC 2.7.1.-, 2.7.1.48
   GTP + Cytidine ⇌ GDP + CMP + H+  (cytosol)
   Genes: cbot:ATE48_03840 or ssp:SSP1150

41. Cytidine Deaminase (rxn33463_c), EC 3.5.4.5
   H2O + H+ + Cytidine ⇌ NH3 + Uridine  (cytosol)
   Genes: ssp:SSP1188

42. Thymidine:Phosphate Deoxy-Alpha-D-Ribosyltransferase (rxn01146_c), EC 2.4.2.2, 2.4.2.4
   Phosphate + Thymidine ⇌ Thymine + deoxyribose-1-phosphate  (cytosol)
   Genes: ssp:SSP0748

43. Deoxycytidine aminohydrolase (rxn01800_c), EC 3.5.4.14, 3.5.4.5
   H2O + H+ + Deoxycytidine ⇌ NH3 + Deoxyuridine  (cytosol)
   Genes: ssp:SSP1188

44. ATP:deoxyuridine 5'-phosphotransferase (rxn01518_c), EC 2.7.1.21
   ATP + Deoxyuridine ⇌ ADP + H+ + dUMP  (cytosol)
   Genes: ssp:SSP0765

45. Dcmp Aminohydrolase (rxn31917_c), EC 3.5.4.12
   H2O + H+ + dCMP ⇌ NH3 + dUMP  (cytosol)
   Genes: ssp:SSP1169

46. 5,10-Methylenetetrahydrofolate:dUMP C-methyltransferase (rxn32556_c), EC 2.1.1.45
   5-10-Methylenetetrahydrofolate + dUMP → dTMP + Dihydrofolate  (cytosol)
   Genes: ssp:SSP1312

47. 5'-nucleotidase (dTMP) (rxn29955_c), EC 3.1.3.35, 3.1.3.5
   dTMP + H2O → Thymidine + Phosphate  (cytosol)
   Genes: ppol:X809_07520 or sdp:NCTC12225_02140 or bana:BARAN1_0251 or pmq:PM3016_1606 or pta:HPL003_15230 or nmk:CHR53_23625 or bpus:UP12_04735 or hyz:AXW84_04670 or asan:AWM72_03730

48. ATP:thymidine 5'-phosphotransferase (rxn01143_c), EC 2.7.1.21
   Thymidine + ATP ⇌ dTMP + ADP + H+  (cytosol)
   Genes: ssp:SSP0765

49. Dihydroorotate Dehydrogenase (Ambiguous) (rxn38082_c), EC 1.3.3.1, 1.3.98.1
   O2 + S-Dihydroorotate → H2O2 + Orotate  (cytosol)
   Genes: ssp:SSP0278

50. Cytidine-5'-Monophosphate Phosphohydrolase (rxn32982_c), EC 3.1.3.5, 3.1.3.91
   CMP + H2O → Cytidine + Phosphate  (cytosol)
   Genes: ppol:X809_07520 or sdp:NCTC12225_02140 or bana:BARAN1_0251 or pta:HPL003_15230 or nmk:CHR53_23625 or bpus:UP12_04735 or hyz:AXW84_04670 or asan:AWM72_03730

51. ODCase (rxn38244_c), EC 4.1.1.23
   H+ + Orotidylic acid → CO2 + UMP  (cytosol)
   Genes: ssp:SSP1568

52. Cytidylate Kinase (rxn27766_c), EC 2.7.4.14, 2.7.4.25
   ATP + CMP + H+ ⇌ ADP + CDP  (cytosol)
   Genes: ssp:SSP1269

53. ATP:CDP phosphotransferase (rxn32981_c), EC 2.7.4.6
   ATP + CDP ⇌ ADP + CTP  (cytosol)
   Genes: ssp:SSP1277

54. Ctp Diphosphohydrolase (Diphosphate-Forming) (rxn00367_c), EC 3.6.1.-, 3.6.1.65, 3.6.1.8
   CTP + H2O → PPi + CMP + 2 H+  (cytosol)
   Genes: cug:C1N91_03625

55. 2',3'-Cyclic UMP 3'-nucleotidohydrolase (rxn19341_c), EC 3.1.4.16
   2',3'-Cyclic UMP + H2O ⇌ 3'-UMP + H+  (cytosol)
   Genes: ssp:SSP1761 or ssif:AL483_08670 or nmk:CHR53_23625 or asan:AWM72_03730

56. 3'-nucleotidase (3'-UMP) (rxn17767_c), EC 3.1.3.6
   H2O + 3'-UMP → Phosphate + Uridine  (cytosol)
   Genes: ssp:SSP1761 or ssif:AL483_08670 or nmk:CHR53_23625 or asan:AWM72_03730

57. 2',3'-Cyclic CMP 3'-nucleotidohydrolase (rxn19340_c), EC 3.1.4.16
   2',3'-Cyclic CMP + H2O ⇌ 3'-CMP + H+  (cytosol)
   Genes: ssp:SSP1761 or ssif:AL483_08670 or nmk:CHR53_23625 or asan:AWM72_03730

58. 3'-nucleotidase (3'-cMP) (rxn17766_c), EC 3.1.3.6
   H2O + 3'-CMP → Phosphate + Cytidine  (cytosol)
   Genes: ssp:SSP1761 or ssif:AL483_08670 or nmk:CHR53_23625 or asan:AWM72_03730

59. 3-Hydroxypropionate:Nadp+ Oxidoreductase (rxn16149_c), EC 1.1.1.-, 1.1.1.298
   Hydracrylic acid + NADP ⇌ NADPH + H+ + 3-Oxopropanoate  (cytosol)
   Genes: alg:AQULUS_13690 or lfa:LFA_0296 or blq:L21SP5_03027

60. ATP:UDP phosphotransferase (rxn33550_c), EC 2.7.4.6
   ATP + UDP ⇌ ADP + UTP  (cytosol)
   Genes: ssp:SSP1277

61. CTP synthase (rxn33242_c), EC 6.3.4.2
   H2O + ATP + L-Glutamine + UTP → ADP + Phosphate + L-Glutamate + CTP + 2 H+  (cytosol)
   Genes: hhm:BN341_18130 or ssp:SSP0758

62. Utp:Ammonia Ligase (Adp-Forming) (rxn32058_c), EC 6.3.4.2
   ATP + NH3 + UTP → ADP + Phosphate + CTP + 2 H+  (cytosol)
   Genes: hhm:BN341_18130 or ssp:SSP0758

63. Uridine triphosphate pyrophosphohydrolase (rxn00463_c), EC 3.6.1.19, 3.6.1.8
   H2O + UTP → PPi + 2 H+ + UMP  (cytosol)
   Genes: cug:C1N91_03625

64. Atp:2'-Deoxy-5-Hydroxymethylcytidine-5'-Diphosphate Phosphotransferase (rxn00107_c), EC 2.7.4.6
   2'-Deoxy-5-hydroxymethylcytidine-5'-diphosphate + ATP ⇌ 2'-Deoxy-5-hydroxymethylcytidine-5'-triphosphate + ADP  (cytosol)
   Genes: ssp:SSP1277

65. Udpglucose Pyrophosphohydrolase (rxn29978_c), EC 3.6.1.45, 3.6.1.8, 3.6.1.9
   H2O + UDP-glucose → 2 H+ + Glucose-1-phosphate + UMP  (cytosol)
   Genes: cug:C1N91_03625

66. 5'-Nucleotidase (Dcmp) (rxn29952_c), EC 3.1.3.-, 3.1.3.5
   dCMP + H2O → Deoxycytidine + Phosphate  (cytosol)
   Genes: ppol:X809_07520 or sdp:NCTC12225_02140 or bana:BARAN1_0251 or pmq:PM3016_1606 or pta:HPL003_15230 or nmk:CHR53_23625 or bpus:UP12_04735 or hyz:AXW84_04670 or asan:AWM72_03730

67. ATP:deoxycitidine 5'-phosphotransferase (rxn01220_c), EC 2.7.1.145, 2.7.1.74
   ATP + Deoxycytidine ⇌ ADP + H+ + dCMP  (cytosol)
   Genes: ssp:SSP2158

Genes: ssp:SSP1570, haxi:HAALTHF_04080n, ssp:SSP1569, ssp:SSP1267, ssp:SSP1953, sphz:E3D81_00260, tnr:Thena_0898, cte:CT1512, mgi:Mflv_3670, elm:ELI_0642, msal:DSM43276_02439, kyr:CVV65_01460, ppol:X809_07520, sdp:NCTC12225_02140, bana:BARAN1_0251, pmq:PM3016_1606, pta:HPL003_15230, nmk:CHR53_23625, bpus:UP12_04735, hyz:AXW84_04670, asan:AWM72_03730, cbot:ATE48_03840, ssp:SSP1150, ssp:SSP2274, ssp:SSP1567, ssp:SSP0748, ssp:SSP0746, ssp:SSP1568, ssp:SSP1269, ssp:SSP1510, ssp:SSP1761, ssif:AL483_08670, ssp:SSP1169, metz:METMT2_1214, hhm:BN341_18130, ssp:SSP0758, ssp:SSP1572, alg:AQULUS_13690, lfa:LFA_0296, blq:L21SP5_03027, pzi:CWO85_01355, ssp:SSP1986, ssp:SSP1985, ssp:SSP1312, ssp:SSP1277, ssp:SSP1188, ssp:SSP1644, ssp:SSP0765, ssp:SSP2158, ssp:SSP0278, cug:C1N91_03625, ssp:SSP0772, ssp:SSP1574, ssp:SSP1571